Iron uptake and metabolism in an organism or community that the file does not name
Subsystem of SRR9206312.asm1 (Gibbons-Lab/2021_microbiome_course_data), a genome-scale metabolic model of an organism or community that the file does not name. It holds 8 reactions and 4 genes.
The model file names no subsystems; reactions are grouped by the subsystem or pathway that their identifiers have in BiGG, VMH, KEGG or MetaCyc, so a group may be only a fragment of its pathway.

1. Carboxymycobactin secretion  to periplasm (CMCBTFtpp)
   Carboxymycobactin T (R=8 carbon, final carbon is carboxyl group) [cytosol] + H+ [periplasm] → Carboxymycobactin T (R=8 carbon, final carbon is carboxyl group) [periplasm] + H+ [cytosol]

2. Carboxymycobactin secretion  to extracellular (CMCBTFtex)
   Carboxymycobactin T (R=8 carbon, final carbon is carboxyl group) [periplasm] + H+ [periplasm] → Carboxymycobactin T (R=8 carbon, final carbon is carboxyl group) [extracellular space] + H+ [cytosol]

3. Iron transport from ferric dicitrate via ABC system  periplasm (FE3DCIT2abcpp)
   ATP [cytosol] + Fe(III)dicitrate [periplasm] + H2O [cytosol] → ADP [cytosol] + Fe(III)dicitrate [cytosol] + H+ [cytosol] + Phosphate [cytosol]
   Genes: k141_29_8 and k141_91_38

4. Ferric dicitrate chelation (FE3DCITCH)
   2 Citrate + Iron (Fe3+) ⇌ Fe(III)dicitrate  (cytosol)
   Genes: none (spontaneous)

5. Ferrypioverdine  Pputida specific  Ton dependent transport (FE3PYOVD2tonex)
   Ferrypyoverdine P putida KT2440 specific [extracellular space] + H+ [periplasm] → Ferrypyoverdine P putida KT2440 specific [periplasm] + H+ [cytosol]

6. Ferrypyoverdine  dissociation reduction  Pputida specific (FE3PYOVDDR2)
   2 Ferrypyoverdine P putida KT2440 specific + Reduced pyrroloquinoline-quinone ⇌ 2 Fe2+ + 2 H+ + Pyrroloquinoline-quinone + 2 Pyoverdine P putida specific  (periplasm)

7. Pyoverdine export system (PYOVD2tex)
   ATP [cytosol] + H2O [cytosol] + Pyoverdine P putida specific [periplasm] → ADP [cytosol] + H+ [cytosol] + Phosphate [cytosol] + Pyoverdine P putida specific [extracellular space]
   Genes: k141_58_59 and k141_72_47

8. Ferripyoverdine complex formation  P putida KT2440 specific (FE3PYOVDL2)
   Iron (Fe3+) + Pyoverdine P putida specific ⇌ Ferrypyoverdine P putida KT2440 specific  (extracellular space)
   Genes: none (spontaneous)

Genes: k141_29_8, k141_91_38, k141_58_59, k141_72_47